Novobiocin biosynthesis in Rhizobium sp. (strain NGR234)
Subsystem of Path2Models BMID000000141777, a genome-scale metabolic model of Rhizobium sp. (strain NGR234). It holds 2 reactions and 11 genes.
The model assigns no subsystems; reactions are grouped by the KEGG pathway of their KEGG reaction, so a group may be only a fragment of its pathway. Arrows are two-way because the pipeline did not curate directions.

1. L-tyrosine:2-oxoglutarate aminotransferase (MNXR32524_i), EC 2.6.1.1, 2.6.1.5, 2.6.1.57, 2.6.1.9
   2-oxoglutarate + L-tyrosine zwitterion <=> 3-(4-hydroxyphenyl)pyruvate + L-glutamate  (intracellular)
   Genes: NGR_b01730 or NGR_c22760 or NGR_c32960 or NGR_c34380 or NGR_a01000 or NGR_c08100 or NGR_c27080 or NGR_c32780 or NGR_c36470

2. Prephenate:NAD+ oxidoreductase(decarboxylating) (MNXR4402_i), EC 1.3.1.12, 1.3.1.43, 1.3.1.52
   prephenate + NAD(+) <=> NADH(2-) + CO(2) + 3-(4-hydroxyphenyl)pyruvate  (intracellular)
   Genes: NGR_c27070 or MetaCyc_GBYN_2699_MONOMER

Genes: NGR_b01730, NGR_c22760, NGR_c32960, NGR_c34380, NGR_a01000, NGR_c08100, NGR_c27080, NGR_c32780, NGR_c36470, NGR_c27070, MetaCyc_GBYN_2699_MONOMER